Glyoxylate Metabolism in Pseudomonas putida KT2440
Subsystem of m9-EX_T4hcinnm_e:4.04Context_Model (extrevaro/e-merlin), a genome-scale metabolic model of Pseudomonas putida KT2440. It holds 4 reactions and 4 genes.
The model file names no subsystems; reactions are grouped by the subsystem or pathway that their identifiers have in BiGG, VMH, KEGG or MetaCyc, so a group may be only a fragment of its pathway.

1. Glyoxalate carboligase (GLXCL), EC 4.1.1.47
   2 Glyoxylate + H+ -> 2-Hydroxy-3-oxopropanoate + CO2  (cytosol)
   Genes: PP_4297

2. Glycerate kinase (GLYCK), EC 2.7.1.31
   ATP C10H12N5O13P3 + (R)-Glycerate -> 3-Phospho-D-glycerate + ADP C10H12N5O10P2 + H+  (cytosol)
   Genes: PP_3178

3. Glycolate dehydrogenase (NAD) (GLYCLTDx), EC 1.1.1.26, 1.1.1.29, 1.1.1.79
   Glyoxylate + H+ + Nicotinamide adenine dinucleotide - reduced -> Glycolate C2H3O3 + Nicotinamide adenine dinucleotide  (cytosol)
   Genes: PP_0762

4. Glycolate dehydrogenase (NADP) (GLYCLTDy), EC 1.1.1.79
   Glyoxylate + H+ + Nicotinamide adenine dinucleotide phosphate - reduced -> Glycolate C2H3O3 + Nicotinamide adenine dinucleotide phosphate  (cytosol)
   Genes: PP_4300